Pathway: Peptidoglycan biosynthesis - Candidatus Endolissoclinum faulkneri L5
KEGG pathway efk00550
Organism: Candidatus Endolissoclinum faulkneri L5 (Prokaryotes > Bacteria > Alphaproteobacteria > Endolissoclinum)
Genes are placed on KEGG's reference pathway by orthology. The organism may not use every step.
Class: Metabolism > Glycan biosynthesis and metabolism

Reactions:
  UDP-N-acetyl-alpha-D-glucosamine => UDP-N-acetyl-3-(1-carboxyvinyl)-D-glucosamine. Phosphoenolpyruvate + UDP-N-acetyl-alpha-D-glucosamine <=> UDP-N-acetyl-3-(1-carboxyvinyl)-D-glucosamine + Orthophosphate (R00660, EC 2.5.1.7). Catalysed by UDP-N-acetylglucosamine 1-carboxyvinyltransferase: murA (P856_193).
  UDP-N-acetyl-3-(1-carboxyvinyl)-D-glucosamine => UDP-N-acetylmuramate. UDP-N-acetylmuramate + NAD+ <=> UDP-N-acetyl-3-(1-carboxyvinyl)-D-glucosamine + NADH + H+ (R03191, EC 1.3.1.98). Catalysed by UDP-N-acetylmuramate dehydrogenase: murB (P856_654).
  UDP-N-acetylmuramate => UDP-N-acetylmuramoyl-L-alanine. ATP + UDP-N-acetylmuramate + L-Alanine <=> ADP + Orthophosphate + UDP-N-acetylmuramoyl-L-alanine (R03193, EC 6.3.2.8). Catalysed by UDP-N-acetylmuramate--alanine ligase: murC (P856_653).
  UDP-N-acetylmuramoyl-L-alanine => UDP-N-acetylmuramoyl-L-alanyl-D-glutamate. ATP + UDP-N-acetylmuramoyl-L-alanine + D-Glutamate <=> ADP + Orthophosphate + UDP-N-acetylmuramoyl-L-alanyl-D-glutamate (R02783, EC 6.3.2.9). Catalysed by UDP-N-acetylmuramoylalanine--D-glutamate ligase: murD (P856_651).
  UDP-N-acetylmuramoyl-L-alanyl-gamma-D-glutamyl-L-lysine + D-Alanyl-D-alanine => UDPMurNAc(oyl-L-Ala-D-gamma-Glu-L-Lys-D-Ala-D-Ala). ATP + UDP-N-acetylmuramoyl-L-alanyl-gamma-D-glutamyl-L-lysine + D-Alanyl-D-alanine <=> ADP + Orthophosphate + UDPMurNAc(oyl-L-Ala-D-gamma-Glu-L-Lys-D-Ala-D-Ala) (R04573, EC 6.3.2.10). Catalysed by UDP-N-acetylmuramoyl-tripeptide--D-alanyl-D-alanine ligase: murF (P856_649).
  UDPMurNAc(oyl-L-Ala-D-gamma-Glu-L-Lys-D-Ala-D-Ala) + di-trans,poly-cis-Undecaprenyl phosphate => MurAc(oyl-L-Ala-D-gamma-Glu-L-Lys-D-Ala-D-Ala)-diphospho-undecaprenol. UDPMurNAc(oyl-L-Ala-D-gamma-Glu-L-Lys-D-Ala-D-Ala) + di-trans,poly-cis-Undecaprenyl phosphate <=> UMP + MurAc(oyl-L-Ala-D-gamma-Glu-L-Lys-D-Ala-D-Ala)-diphospho-undecaprenol (R05629, EC 2.7.8.13). Catalysed by phospho-N-acetylmuramoyl-pentapeptide-transferase: mraY (P856_650).
  MurAc(oyl-L-Ala-D-gamma-Glu-L-Lys-D-Ala-D-Ala)-diphospho-undecaprenol => Undecaprenyl-diphospho-N-acetylmuramoyl-(N-acetylglucosamine)-L-alanyl-gamma-D-glutamyl-L-lysyl-D-alanyl-D-alanine. MurAc(oyl-L-Ala-D-gamma-Glu-L-Lys-D-Ala-D-Ala)-diphospho-undecaprenol + UDP-N-acetyl-alpha-D-glucosamine <=> Undecaprenyl-diphospho-N-acetylmuramoyl-(N-acetylglucosamine)-L-alanyl-gamma-D-glutamyl-L-lysyl-D-alanyl-D-alanine + UDP (R05662, EC 2.4.1.227). Catalysed by UDP-N-acetylglucosamine--N-acetylmuramyl-(pentapeptide) pyrophosphoryl-undecaprenol N-acetylglucosamine transferase: murG (P856_652).
  UDP-N-acetylmuramoyl-L-alanyl-D-glutamate => UDP-N-acetylmuramoyl-L-alanyl-gamma-D-glutamyl-meso-2,6-diaminopimelate. ATP + UDP-N-acetylmuramoyl-L-alanyl-D-glutamate + meso-2,6-Diaminoheptanedioate <=> ADP + Orthophosphate + UDP-N-acetylmuramoyl-L-alanyl-gamma-D-glutamyl-meso-2,6-diaminopimelate (R02788, EC 6.3.2.13). Catalysed by UDP-N-acetylmuramoyl-L-alanyl-D-glutamate--2,6-diaminopimelate ligase: murE (P856_648).
  UDP-N-acetylmuramoyl-L-alanyl-gamma-D-glutamyl-meso-2,6-diaminopimelate + D-Alanyl-D-alanine => UDP-N-acetylmuramoyl-L-alanyl-D-glutamyl-6-carboxy-L-lysyl-D-alanyl-D-alanine. ATP + UDP-N-acetylmuramoyl-L-alanyl-gamma-D-glutamyl-meso-2,6-diaminopimelate + D-Alanyl-D-alanine <=> ADP + Orthophosphate + UDP-N-acetylmuramoyl-L-alanyl-D-glutamyl-6-carboxy-L-lysyl-D-alanyl-D-alanine (R04617, EC 6.3.2.10). Catalysed by UDP-N-acetylmuramoyl-tripeptide--D-alanyl-D-alanine ligase: murF.
  UDP-N-acetylmuramoyl-L-alanyl-D-glutamyl-6-carboxy-L-lysyl-D-alanyl-D-alanine + di-trans,poly-cis-Undecaprenyl phosphate => Undecaprenyl-diphospho-N-acetylmuramoyl-L-alanyl-D-glutamyl-meso-2,6-diaminopimeloyl-D-alanyl-D-alanine. UDP-N-acetylmuramoyl-L-alanyl-D-glutamyl-6-carboxy-L-lysyl-D-alanyl-D-alanine + di-trans,poly-cis-Undecaprenyl phosphate <=> UMP + Undecaprenyl-diphospho-N-acetylmuramoyl-L-alanyl-D-glutamyl-meso-2,6-diaminopimeloyl-D-alanyl-D-alanine (R05630, EC 2.7.8.13). Catalysed by phospho-N-acetylmuramoyl-pentapeptide-transferase: mraY.
  Undecaprenyl-diphospho-N-acetylmuramoyl-L-alanyl-D-glutamyl-meso-2,6-diaminopimeloyl-D-alanyl-D-alanine => Undecaprenyl-diphospho-N-acetylmuramoyl-(N-acetylglucosamine)-L-alanyl-D-glutamyl-meso-2,6-diaminopimeloyl-D-alanyl-D-alanine. Undecaprenyl-diphospho-N-acetylmuramoyl-L-alanyl-D-glutamyl-meso-2,6-diaminopimeloyl-D-alanyl-D-alanine + UDP-N-acetyl-alpha-D-glucosamine <=> Undecaprenyl-diphospho-N-acetylmuramoyl-(N-acetylglucosamine)-L-alanyl-D-glutamyl-meso-2,6-diaminopimeloyl-D-alanyl-D-alanine + UDP (R05032, EC 2.4.1.227). Catalysed by UDP-N-acetylglucosamine--N-acetylmuramyl-(pentapeptide) pyrophosphoryl-undecaprenol N-acetylglucosamine transferase: murG.
  UDP-N-acetyl-3-(1-carboxyvinyl)-D-glucosamine => UDP-N-acetylmuramate. UDP-N-acetylmuramate + NADP+ <=> UDP-N-acetyl-3-(1-carboxyvinyl)-D-glucosamine + NADPH + H+ (R03192, EC 1.3.1.98). Catalysed by UDP-N-acetylmuramate dehydrogenase: murB.
  D-Alanine <=> D-Alanyl-D-alanine. ATP + 2 D-Alanine <=> ADP + Orthophosphate + D-Alanyl-D-alanine (R01150, EC 6.3.2.4). Catalysed by D-alanine-D-alanine ligase: ddl (P856_655).
  trans,trans-Farnesyl diphosphate => di-trans,poly-cis-Undecaprenyl diphosphate. trans,trans-Farnesyl diphosphate + 8 Isopentenyl diphosphate <=> di-trans,poly-cis-Undecaprenyl diphosphate + 8 Diphosphate (R06447, EC 2.5.1.31). Catalysed by undecaprenyl diphosphate synthase: uppS (P856_463).
  di-trans,poly-cis-Undecaprenyl diphosphate => di-trans,poly-cis-Undecaprenyl phosphate. di-trans,poly-cis-Undecaprenyl diphosphate + H2O <=> di-trans,poly-cis-Undecaprenyl phosphate + Orthophosphate (R05627, EC 3.6.1.27). Catalysed by undecaprenyl-diphosphatase: uppP (P856_738).

Other genes on the map:
  mrcA (P856_266): penicillin-binding protein 1A (PBP-1a) (PBP1a) MrcA, putative [K05366; EC 2.4.99.28, 3.4.16.4]
  mrdB (P856_694): rod shape-determining protein RodA [K05837; EC 2.4.99.28]
  mrdA (P856_695): penicillin-binding protein 2 [K05515; EC 3.4.16.4]
  dacC (P856_523): D-alanyl-D-alanine carboxypeptidase [K07258; EC 3.4.16.4]
